One subsystem of BiGGr 562_61490, a genome-scale metabolic model of Escherichia coli (genome 562.61490): 22 reactions and 23 genes.
The model file names no subsystems; reactions are grouped by the subsystem or pathway that their identifiers have in BiGG, VMH, KEGG or MetaCyc, so a group may be only a fragment of its pathway.

1. Tetraacyldisaccharide 4'kinase, EC 2.7.1.130
   ATP(4-) + 2,3,2',3'-tetrakis(3-hydroxytetradecanoyl)-alpha-D-glucosaminyl-1,6-beta-D-glucosamine 1-phosphate(2-) → ADP(3-) + hydron + lipid IVA(4-)  (cytosol)
   Genes: OHNDLNHM_02572

2. D-glycero-D-manno-hepose 1-phosphate adenyltransferase, EC 2.7.7.70
   ATP(4-) + D-glycero-beta-D-manno-heptose 1-phosphate(2-) + hydron → ADP-D-glycero-beta-D-manno-heptose(2-) + diphosphate(3-)  (cytosol)
   Genes: OHNDLNHM_00321

3. ADP-D-glycero-D-manno-heptose epimerase, EC 5.1.3.20
   ADP-D-glycero-beta-D-manno-heptose(2-) → ADP-L-glycero-beta-D-manno-heptose(2-)  (cytosol)
   Genes: OHNDLNHM_04431

4. heptosyltransferase I (LPS core synthesis), EC 2.4
   ADP-L-glycero-beta-D-manno-heptose(2-) + (Kdo)2-lipid A(6-) (E. coli) → ADP(3-) + hydron + heptosyl-(KDO)2-lipid A(6-)  (cytosol)
   Genes: OHNDLNHM_04433

5. 3-deoxy-D-manno-octulosonic acid transferase, EC 2.4.99.12
   CMP-3-deoxy-beta-D-manno-octulosonate(2-) + lipid IVA(4-) → cytidine 5'-monophosphate(2-) + hydron + (KDO)-lipid IVA(5-)  (cytosol)
   Genes: OHNDLNHM_04443

6. 3-deoxy-D-manno-octulosonic acid transferase, EC 2.4.99.13
   CMP-3-deoxy-beta-D-manno-octulosonate(2-) + (KDO)-lipid IVA(5-) → cytidine 5'-monophosphate(2-) + hydron + (KDO)2-lipid IVA(6-)  (cytosol)
   Genes: OHNDLNHM_04443

7. sedoheptulose 7-phosphate isomerase, EC 5.3.1.28
   sedoheptulose 7-phosphate(2-) → D-glycero-D-manno-heptose 7-phosphate(2-)  (cytosol)
   Genes: OHNDLNHM_03264

8. D-glycero-D-manno-heptose 7-phosphate kinase
   ATP(4-) + D-glycero-D-manno-heptose 7-phosphate(2-) → ADP(3-) + D-glycero-beta-D-manno-heptose 1,7-bisphosphate(4-) + hydron  (cytosol)
   Genes: OHNDLNHM_00321

9. D-glycero-D-manno-heptose 1,7-bisphosphate phosphatase
   D-glycero-beta-D-manno-heptose 1,7-bisphosphate(4-) + H2O → D-glycero-beta-D-manno-heptose 1-phosphate(2-) + phosphate  (cytosol)
   Genes: OHNDLNHM_03319

10. 3-deoxy -D-manno-octulosonic -acid 8-phosphate synthase, EC 2.5.1.55
   aldehydo-D-arabinose 5-phosphate(2-) + H2O + phosphonatoenolpyruvate → 3-deoxy-alpha-D-manno-2-octulosonate-8-phosphate(3-) + phosphate  (cytosol)
   Genes: OHNDLNHM_02224

11. 3-deoxy-manno-octulosonate-8-phosphatase, EC 3.1.3.45
   H2O + 3-deoxy-alpha-D-manno-2-octulosonate-8-phosphate(3-) → 3-deoxy-alpha-D-manno-oct-2-ulosonate + phosphate  (cytosol)
   Genes: OHNDLNHM_00179

12. 3-deoxy-manno-octulosonate cytidylyltransferase, EC 2.7.7.38
   CTP(4-) + 3-deoxy-alpha-D-manno-oct-2-ulosonate → CMP-3-deoxy-beta-D-manno-octulosonate(2-) + diphosphate(3-)  (cytosol)
   Genes: OHNDLNHM_00444

13. UDP-3-O-acetylglucosamine deacetylase, EC 3.5.1.108
   H2O + UDP-3-O-[(3R)-3-hydroxytetradecanoyl]-N-acetylglucosamine(2-) → acetate + UDP-3-O-[(3R)-3-hydroxytetradecanoyl]-alpha-D-glucosamine(1-)  (cytosol)
   Genes: OHNDLNHM_03426

14. lipid A transport via ABC system (periplasm)
   ATP(4-) [cytosol] + H2O [cytosol] + (Kdo)2-lipid A(6-) (E. coli) [cytosol] → ADP(3-) [cytosol] + hydron [cytosol] + (Kdo)2-lipid A(6-) (E. coli) [periplasm] + phosphate [cytosol]
   Genes: OHNDLNHM_02573

15. lipid A transport via ABC system (periplasm to extracellular)
   ATP(4-) [cytosol] + H2O [cytosol] + (Kdo)2-lipid A(6-) (E. coli) [periplasm] → ADP(3-) [cytosol] + hydron [cytosol] + (Kdo)2-lipid A(6-) (E. coli) [extracellular space] + phosphate [cytosol]
   Genes: OHNDLNHM_03702 and OHNDLNHM_03703 and OHNDLNHM_00178 and OHNDLNHM_00176 and OHNDLNHM_00177 and OHNDLNHM_03467 and OHNDLNHM_02872

16. enterobacterial common antigen transferase (flippase, cytoplasm to periplasm)
   alpha-D-FucNAc4-(1->4)-beta-D-ManNAcA-(1->4)-D-GlcNAc-undecaprenyl diphosphate(3-) [cytosol] → alpha-D-FucNAc4-(1->4)-beta-D-ManNAcA-(1->4)-D-GlcNAc-undecaprenyl diphosphate(3-) [periplasm]
   Genes: OHNDLNHM_04653

17. UDP-glucuronate C-4'' decarboxylase, EC 1.1.1.305
   NAD(1-) + UDP-alpha-D-glucuronate(3-) → CO2 + NADH(2-) + UDP-beta-L-threo-pentopyranos-4-ulose(2-)  (cytosol)
   Genes: OHNDLNHM_01174

18. UDP-4''-ketopentose:UDP-4-amino-4-deoxy-L-arabinose aminotransferase, EC 2.6.1.87
   L-glutamate(1-) + UDP-beta-L-threo-pentopyranos-4-ulose(2-) ⇌ 2-oxoglutarate(2-) + UDP-4-amino-4-deoxy-beta-L-arabinopyranose(1-)  (cytosol)
   Genes: OHNDLNHM_01176

19. UDP-L-Ara4N formyltransferase, EC 2.1.2.13
   (6R)-10-formyltetrahydrofolate(2-) + UDP-4-amino-4-deoxy-beta-L-arabinopyranose(1-) → hydron + (6S)-5,6,7,8-tetrahydrofolate(2-) + UDP-4-deoxy-4-formamido-beta-L-arabinopyranose(2-)  (cytosol)
   Genes: OHNDLNHM_01174

20. undecaprenyl phosphate transport (cytoplasm to periplasm)
   ditrans,polycis-undecaprenyl phosphate(2-) [periplasm] → ditrans,polycis-undecaprenyl phosphate(2-) [cytosol]

21. KDO(2)-lipid IV A transport via ABC system (periplasm to extracellular)
   ATP(4-) [cytosol] + H2O [cytosol] + (KDO)2-lipid IVA(6-) [periplasm] → ADP(3-) [cytosol] + hydron [cytosol] + (KDO)2-lipid IVA(6-) [extracellular space] + phosphate [cytosol]
   Genes: OHNDLNHM_03702 and OHNDLNHM_03703 and OHNDLNHM_00178 and OHNDLNHM_00176 and OHNDLNHM_00177 and OHNDLNHM_03467 and OHNDLNHM_02872

22. 3-hydroxybenzoyl-CoA thioesterase
   3-hydroxybenzoyl-CoA(4-) + H2O → 3-hydroxybenzoic acid + coenzyme A(4-)  (cytosol)
   Genes: OHNDLNHM_02914

Genes: OHNDLNHM_04443, OHNDLNHM_02572, OHNDLNHM_00444, OHNDLNHM_03319, OHNDLNHM_03264, OHNDLNHM_04431, OHNDLNHM_00321, OHNDLNHM_02224, OHNDLNHM_00179, OHNDLNHM_03426, OHNDLNHM_02573, OHNDLNHM_04653, OHNDLNHM_01174, OHNDLNHM_01176, OHNDLNHM_04433, OHNDLNHM_03702, OHNDLNHM_03703, OHNDLNHM_00178, OHNDLNHM_00176, OHNDLNHM_00177, OHNDLNHM_03467, OHNDLNHM_02872, OHNDLNHM_02914

Subsystem: Lipopolysaccharide Biosynthesis / Recycling